A KEGG organism pathway
Organism: Yersinia hibernica LC20 (Prokaryotes > Bacteria > Enterobacteria > Yersinia)
Derived from the reference map by orthology, which does not show that the pathway is active here.

[Reactions]
  5-Oxopentanoate <=> Glutarate. 5-Oxopentanoate + NAD+ + H2O <=> Glutarate + NADH + H+ (R02401, EC 1.2.1.20). Catalysed by succinate-semialdehyde dehydrogenase / glutarate-semialdehyde dehydrogenase: gabD (LC20_00612).
  Crotonoyl-CoA => (S)-3-Hydroxybutanoyl-CoA. (S)-3-Hydroxybutanoyl-CoA <=> Crotonoyl-CoA + H2O (R03026, EC 4.2.1.17). Catalysed by 3-hydroxyacyl-CoA dehydrogenase / enoyl-CoA hydratase / 3-hydroxybutyryl-CoA epimerase: fadJ (LC20_03775); 3-hydroxyacyl-CoA dehydrogenase / enoyl-CoA hydratase / 3-hydroxybutyryl-CoA epimerase / enoyl-CoA isomerase: LC20_04964.
  (S)-3-Hydroxybutanoyl-CoA <=> Acetoacetyl-CoA. (S)-3-Hydroxybutanoyl-CoA + NAD+ <=> Acetoacetyl-CoA + NADH + H+ (R01975, EC 1.1.1.35). Catalysed by 3-hydroxyacyl-CoA dehydrogenase / enoyl-CoA hydratase / 3-hydroxybutyryl-CoA epimerase: fadJ; 3-hydroxyacyl-CoA dehydrogenase / enoyl-CoA hydratase / 3-hydroxybutyryl-CoA epimerase / enoyl-CoA isomerase: LC20_04964.
  L-Lysine <=> D-Lysine (R00460, EC 5.1.1.10). Catalysed by amino-acid racemase: LC20_03756.
  2-Oxoadipate => (R)-2-Hydroxyglutarate. 2-Oxoadipate + Oxygen <=> (R)-2-Hydroxyglutarate + CO2 (R13011, EC 1.13.11.93). Catalysed by 2-oxoadipate dioxygenase/decarboxylase: LC20_03467.
  (R)-2-Hydroxyglutarate <=> 2-Oxoglutarate (R13036, EC 1.1.-.-). Catalysed by (R)-2-hydroxyglutarate dehydrogenase: LC20_02936.
  [Dihydrolipoyllysine-residue succinyltransferase] S-glutaryldihydrolipoyllysine => Glutaryl-CoA. Glutaryl-CoA + Enzyme N6-(dihydrolipoyl)lysine <=> CoA + [Dihydrolipoyllysine-residue succinyltransferase] S-glutaryldihydrolipoyllysine (R02571, EC 2.3.1.61). Catalysed by 2-oxoglutarate dehydrogenase E2 component (dihydrolipoamide succinyltransferase): LC20_01683.
  Enzyme N6-(dihydrolipoyl)lysine => Enzyme N6-(lipoyl)lysine. Enzyme N6-(dihydrolipoyl)lysine + NAD+ <=> Enzyme N6-(lipoyl)lysine + NADH + H+ (R07618, EC 1.8.1.4). Catalysed by dihydrolipoyl dehydrogenase: lpdA (LC20_04469), LC20_05121.
  L-Lysine => Cadaverine. L-Lysine <=> Cadaverine + CO2 (R00462, EC 4.1.1.18). Catalysed by lysine decarboxylase: LC20_01213.

[Compounds on the reference map, across all species]
Acetyl-CoA; 2-Oxoglutarate; Glycine; Succinate; L-Lysine; Thiamin diphosphate; Butanoyl-CoA; Acetoacetate; 2-Oxoadipate; Acetoacetyl-CoA; L-Pipecolate; 5-Aminopentanoate; N6-(L-1,3-Dicarboxypropyl)-L-lysine; (S)-2,3,4,5-Tetrahydropyridine-2-carboxylate; Carnitine; Glutarate; Glutaryl-CoA; D-Lysine; Crotonoyl-CoA; L-2-Aminoadipate; 5-Aminopentanamide; (R)-2-Hydroxyglutarate; (3S)-3,6-Diaminohexanoate; (S)-3-Hydroxybutanoyl-CoA; 4-Trimethylammoniobutanal; 4-Trimethylammoniobutanoate; (3S,5S)-3,5-Diaminohexanoate; Procollagen 5-hydroxy-L-lysine; (3S)-3-Hydroxy-N6,N6,N6-trimethyl-L-lysine; Cadaverine; Protein lysine; N6-Acetyl-L-lysine; 5-Acetamidopentanoate; (S)-2-Hydroxyglutarate; 6-Amino-2-oxohexanoate; 5-Oxopentanoate; 5-Phosphooxy-L-lysine; (S)-5-Amino-3-oxohexanoic acid; N6,N6,N6-Trimethyl-L-lysine; D-Lysopine; L-2-Aminoadipate 6-semialdehyde; Delta1-Piperideine-2-carboxylate; 5-(D-Galactosyloxy)-L-lysine-procollagen; (2R,5S)-2,5-Diaminohexanoate; L-3-Aminobutyryl-CoA; Protein N6-methyl-L-lysine; Protein N6,N6-dimethyl-L-lysine; Protein N6,N6,N6-trimethyl-L-lysine; 6-Acetamido-2-oxohexanoate; 2-Amino-5-oxohexanoate; [Dihydrolipoyllysine-residue succinyltransferase] S-glutaryldihydrolipoyllysine; 5-Aminopentanal; Enzyme N6-(lipoyl)lysine; Enzyme N6-(dihydrolipoyl)lysine; L-Hydroxylysine; 4-Carboxy-1-hydroxybutyryl-ThPP

The pathway described above: Lysine degradation - Yersinia hibernica LC20
KEGG pathway yel00310
Class: Metabolism > Amino acid metabolism

[Related pathways]
  Citrate cycle (TCA cycle); Lysine biosynthesis; Biotin metabolism
